Model Exported from COBRA Toolbox (emilpaulitz/PCM): MetaCyc:vitamin E biosynthesis (tocotrienols)
Organism: an organism or community that the file does not name
11 reactions and 3 genes.

reaction | equation | compartment | EC | gene rule | PMID
R10708: geranylgeranyl-diphosphate:homogentisate geranylgeranyltransferase | Geranylgeranyl_diphosphate + Homogentisate + 0.446876 prot_standard → Diphosphate, Pyrophosphate + 6-Geranylgeranyl-2-methylbenzene-1,4-diol + CO2, carbon dioxide | chloroplast | 2.5.1.116 | - | -
R10623_REV: delta-tocotrienol lyase (decyclizing) (reversible) | 6-Geranylgeranyl-2-methylbenzene-1,4-diol + 0.513964 prot_Q94FY7 → delta-Tocotrienol | chloroplast | 5.5.1.24 | At4g32770 | -
R10492: S-adenosyl-L-methionine:delta-tocotrienol 5-O-methyltransferase | delta-Tocotrienol + S-Adenosylmethionine + 352546 prot_Q9ZSK1 → H+, proton + beta-Tocotrienol + Adenosylhomocysteine | chloroplast | 2.1.1.95 | At1g64970 | -
R10491_REV: S-adenosyl-L-methionine:gamma-tocotrienol 5-O-methyltransferase (reversible) | H+, proton + alpha-Tocotrienol + Adenosylhomocysteine + 352546 prot_Q9ZSK1 → gamma-Tocotrienol + S-Adenosylmethionine | chloroplast | 2.1.1.95 | At1g64970 | -
R10491: S-adenosyl-L-methionine:gamma-tocotrienol 5-O-methyltransferase | gamma-Tocotrienol + S-Adenosylmethionine + 352546 prot_Q9ZSK1 → H+, proton + alpha-Tocotrienol + Adenosylhomocysteine | chloroplast | 2.1.1.95 | At1g64970 | -
R10492_REV: S-adenosyl-L-methionine:delta-tocotrienol 5-O-methyltransferase (reversible) | H+, proton + beta-Tocotrienol + Adenosylhomocysteine + 352546 prot_Q9ZSK1 → delta-Tocotrienol + S-Adenosylmethionine | chloroplast | 2.1.1.95 | At1g64970 | -
R10623: delta-tocotrienol lyase (decyclizing) | delta-Tocotrienol + 0.476459 prot_Q94FY7 → 6-Geranylgeranyl-2-methylbenzene-1,4-diol | chloroplast | 5.5.1.24 | At4g32770 | -
R10710: S-adenosyl-L-methionine:6-geranylgeranyl-2-methylbenzene-1,4-diol C3-methyltransferase | 6-Geranylgeranyl-2-methylbenzene-1,4-diol + S-Adenosylmethionine + 0.150496 prot_Q9LY74 → H+, proton + 6-Geranylgeranyl-2,3-dimethylbenzene-1,4-diol + Adenosylhomocysteine | chloroplast | 2.1.1.295 | At3g63410 | -
R10710_REV: S-adenosyl-L-methionine:6-geranylgeranyl-2-methylbenzene-1,4-diol C3-methyltransferase (reversible) | H+, proton + 6-Geranylgeranyl-2,3-dimethylbenzene-1,4-diol + Adenosylhomocysteine + 0.136487 prot_Q9LY74 → 6-Geranylgeranyl-2-methylbenzene-1,4-diol + S-Adenosylmethionine | chloroplast | 2.1.1.295 | At3g63410 | -
R10624_REV: gamma-tocotrienol lyase (decyclizing) (reversible) | 6-Geranylgeranyl-2,3-dimethylbenzene-1,4-diol + 0.432861 prot_Q94FY7 → gamma-Tocotrienol | chloroplast | 5.5.1.24 | At4g32770 | -
R10624: gamma-tocotrienol lyase (decyclizing) | gamma-Tocotrienol + 0.438621 prot_Q94FY7 → 6-Geranylgeranyl-2,3-dimethylbenzene-1,4-diol | chloroplast | 5.5.1.24 | At4g32770 | -